filtered-Reactions.tbl (DriesClose/Validation-PaRMMoSaHN): ubiquinol-9 biosynthesis (prokaryotic)
Organism: an organism or community that the file does not name
4 reactions and 1 gene.

1. rxn03391, EC 2.1.1.201
   S-Adenosyl-L-methionine + 2-Hexaprenyl-6-methoxy-1,4-benzoquinone => H+ + S-Adenosyl-homocysteine + 2-Hexaprenyl-3-methyl-6-methoxy-1,4-benzoquinone  (cytosol)
   Genes: KDHFCO_03975
   KEGG R04983; MetaNetX MNXR109269

2. rxn03397_c0, EC 2.1.1.201
   S-Adenosyl-L-methionine + 2-Octaprenyl-6-methoxy-1,4-benzoquinone => H+ + S-Adenosyl-homocysteine + 2-Octaprenyl-3-methyl-6-methoxy-1,4-benzoquinone  (cytosol)
   Genes: KDHFCO_03975
   KEGG R04990; MetaNetX MNXR105158

3. 2-Octaprenyl-6-methoxy-benzoquinol methylase, EC 2.1.1.201
   S-Adenosyl-L-methionine + 2-Octaprenyl-6-methoxy-1,4-benzoquinol => H+ + S-Adenosyl-homocysteine + 2-Octaprenyl3-methyl-6-methoxy- 1,4-benzoquinol  (cytosol)
   Genes: KDHFCO_03975

4. R08774, EC 2.1.1.201
   S-Adenosyl-L-methionine + 2-Polyprenyl-6-methoxy-1,4-benzoquinone => H+ + S-Adenosyl-homocysteine + 2-Polyprenyl-3-methyl-6-methoxy-1,4-benzoquinone  (cytosol)
   Genes: KDHFCO_03975